A KEGG organism pathway
Organism: Arthrobacter sp. Hiyo8 (Prokaryotes > Bacteria > Actinomycetota > Arthrobacter)
Projected from a reference pathway through KEGG orthologs, so not all of it need apply to this organism.

Genes
* AHiyo8_01430: single-stranded-DNA-specific exonuclease RecJ [K07462; EC 3.1.-.-]
* AHiyo8_01170: hypothetical protein [K03111]
* AHiyo8_35600: single-stranded DNA-binding protein [K03111]
* AHiyo8_35610: single-stranded DNA-binding protein [K03111]
* AHiyo8_60200: single-stranded DNA-binding protein 2 [K03111]
* AHiyo8_pI69890: single-stranded DNA-binding protein [K03111]
* AHiyo8_34920: DNA replication and repair protein RecF [K03629]
* AHiyo8_04530: DNA repair protein RecO [K03584]
* AHiyo8_29300: recombination protein RecR [K06187]
* AHiyo8_13560: protein RecA [K03553]
* AHiyo8_64710: holliday junction ATP-dependent DNA helicase RuvB [K03551; EC 5.6.2.4]
* AHiyo8_64690: crossover junction endodeoxyribonuclease RuvC [K01159; EC 3.1.21.10]
* AHiyo8_58240: ATP-dependent DNA helicase RecG [K03655; EC 5.6.2.4]
* AHiyo8_11660: DNA polymerase III subunit alpha [K02337; EC 2.7.7.7]
* AHiyo8_11690: DNA polymerase III subunit alpha [K02337; EC 2.7.7.7]
* AHiyo8_34960: DNA polymerase III subunit b [K02338; EC 2.7.7.7]
* AHiyo8_29270: DNA polymerase III subunit gamma/tau [K02343; EC 2.7.7.7]
* AHiyo8_04210: DNA polymerase III [K02340; EC 2.7.7.7]
* AHiyo8_26140: DNA polymerase III subunit gamma/tau [K02341; EC 2.7.7.7]
* AHiyo8_54120: hypothetical protein [K02342; EC 2.7.7.7]
* AHiyo8_54130: DNA polymerase III [K02342; EC 2.7.7.7]
* AHiyo8_57110: DNA polymerase III PolC-type [K02342; EC 2.7.7.7]

This pathway is Homologous recombination - Arthrobacter sp. Hiyo8.
KEGG pathway arh03440
Class: Genetic Information Processing > Replication and repair

Homologous recombination (HR) is essential for the accurate repair of DNA double-strand breaks (DSBs), potentially lethal lesions. HR takes place in the late S-G2 phase of the cell cycle and involves the generation of a single-stranded region of DNA, followed by strand invasion, formation of a Holliday junction, DNA synthesis using the intact strand as a template, branch migration and resolution. It is investigated that RecA/Rad51 family proteins play a central role. The breast cancer susceptibility protein Brca2 and the RecQ helicase BLM (Bloom syndrome mutated) are tumor suppressors that maintain genome integrity, at least in part, through HR.
